. (ModelSEED/MicrobiomeNotebooks), a genome-scale metabolic model of Alistipes indistinctus YIT 12060: subsystems with one or two reactions
The model file names no subsystems; reactions are grouped by the subsystem or pathway that their identifiers have in BiGG, VMH, KEGG or MetaCyc, so a group may be only a fragment of its pathway.

1. (R)-Propane-1,2-diol:NAD+ oxidoreductase, EC 1.1.1.77
   NAD + (R)-1,2-Propanediol ⇌ NADH + H+ + D-Lactaldehyde  (cytosol)
   Genes: KIHMBJ_03830
Subsystem: methylglyoxal degradation VI

1. D-arabinose-5-phosphate aldose-ketose-isomerase, EC 5.3.1.13
   D-Arabinose5-phosphate ⇌ D-Ribulose5-phosphate  (cytosol)
   Genes: KIHMBJ_05060
Subsystem: superpathway of (Kdo)2-lipid A biosynthesis

1. D-arabinose aldose-ketose-isomerase, EC 5.3.1.3
   D-Arabinose ⇌ D-Ribulose  (cytosol)
   Genes: KIHMBJ_09765
Subsystem: D-arabinose degradation II

1. 2-deoxy-D-gluconate 3-dehydrogenase, EC 1.1.1.125
   NAD + 2-Deoxy-D-gluconate ⇌ NADH + H+ + 3-Dehydro-2-deoxy-D-gluconate  (cytosol)
   Genes: KIHMBJ_09530
Subsystem: 2-deoxy-D-glucose 6-phosphate degradation

1. 1D-myo-Inositol 1-phosphate phosphohydrolase, EC 3.1.3.25
   H2O + Inositol 1-phosphate → Phosphate + L-Inositol  (cytosol)
   Genes: KIHMBJ_11780
2. 1D-myo-Inositol 4-phosphate phosphohydrolase, EC 3.1.3.25
   H2O + Inositol 4-phosphate → Phosphate + L-Inositol  (cytosol)
   Genes: KIHMBJ_11780
Subsystem: Inositol phosphate metabolism

1. L-Aspartate-4-semialdehyde hydro-lyase (adding pyruvate and cyclizing), EC 4.2.1.52
   Pyruvate + L-Aspartate4-semialdehyde → 2 H2O + H+ + Dihydrodipicolinate  (cytosol)
   Genes: KIHMBJ_02280
Subsystem: L-lysine biosynthesis I

1. Sedoheptulose 1,7-bisphosphate D-glyceraldehyde-3-phosphate-lyase, EC 4.1.2.-, 4.1.2.13
   Sedoheptulose 1,7-bisphosphate ⇌ Glycerone-phosphate + D-Erythrose4-phosphate  (cytosol)
   Genes: KIHMBJ_02300 or KIHMBJ_09630
2. D-Fructose 6-phosphate:D-glyceraldehyde-3-phosphate glycolaldehyde transferase, EC 2.2.1.1
   D-fructose-6-phosphate + Glyceraldehyde3-phosphate ⇌ D-Xylulose5-phosphate + D-Erythrose4-phosphate  (cytosol)
   Genes: KIHMBJ_11080
Subsystem: Carbon fixation in photosynthetic organisms

1. Acylamide aminohydrolase, EC 3.5.1.4
   H2O + Benzamide → NH3 + Benzoate  (cytosol)
   Genes: KIHMBJ_03575
2. 4-Nitrophenyl phosphate phosphohydrolase, EC 3.1.3.1, 3.1.3.2, 3.1.3.41
   H2O + 4-Nitrophenyl phosphate → Phosphate + PNP  (cytosol)
   Genes: KIHMBJ_02835 or KIHMBJ_03800 or KIHMBJ_06910
Subsystem: Aminobenzoate degradation

1. ATP:lipoate adenylyltransferase, EC 2.7.7.63
   ATP + Lipoate → PPi + Lipoyl-AMP  (cytosol)
   Genes: KIHMBJ_05105
2. ATP:lipoate adenylyltransferase, EC 2.7.7.63
   ATP + (R)-Lipoic acid → PPi + Lipoyl-AMP  (cytosol)
   Genes: KIHMBJ_05105
Subsystem: Lipoic acid metabolism

1. Superoxide:superoxide oxidoreductase, EC 1.15.1.1
   O2 + H2O2 → 2 H+ + 2 O2-  (cytosol)
   Genes: KIHMBJ_04855
Subsystem: superoxide radicals degradation

1. ammonia:NAD+ oxidoreductase, EC 1.7.1.10, 1.7.99.1
   H2O + NAD + NH3 ⇌ NADH + 2 H+ + Hydroxylamine  (cytosol)
   Genes: KIHMBJ_04365
2. carbamate hydro-lyase, EC 3.5.1.110, 4.2.1.104
   2 H+ + Carbamate → CO2 + NH3  (cytosol)
Subsystem: Nitrogen metabolism

1. Farnesyl diphosphate:Isopentenyl diphosphate farnesyl cistransferase, EC 2.5.1.-
   Isopentenyldiphosphate + Farnesyldiphosphate → PPi + H+ + trans,trans,cis-Geranylgeranyl diphosphate  (cytosol)
   Genes: KIHMBJ_03110
Subsystem: rubber biosynthesis

1. 3'-Phospho-5'-adenylyl sulfate 3'-phosphohydrolase, EC 3.1.3.7
   H2O + 3-phosphoadenylylsulfate → Phosphate + APS  (cytosol)
   Genes: KIHMBJ_10890
2. adenosine 3',5'-bisphosphate,sulfite:oxidized-thioredoxin oxidoreductase (3'-phosphoadenosine-5'-phosphosulfate -forming), EC 1.8.4.8
   3-phosphoadenylylsulfate + trdrd → Adenosine 3-5-bisphosphate + H+ + Sulfite + trdox  (cytosol)
   Genes: KIHMBJ_00010 or KIHMBJ_08355
Subsystem: Sulfur metabolism

1. L-cysteinylglycine dipeptidase, EC 3.4.11.1, 3.4.11.2, 3.4.11.23
   H2O + Cys-Gly ⇌ Glycine + L-Cysteine  (cytosol)
   Genes: KIHMBJ_00265 or KIHMBJ_04260 or KIHMBJ_04725 or KIHMBJ_11905
Subsystem: Glutathione metabolism

1. rxn11040, EC 1.1.1.343, 1.1.1.44
   NAD + 6-Phospho-D-gluconate → NADH + CO2 + D-Ribulose5-phosphate  (cytosol)
   Genes: KIHMBJ_02515
Subsystem: heterolactic fermentation

1. 4-fumarylacetoacetate fumarylhydrolase, EC 3.7.1.2
   H+ + Fumarate + Acetoacetate ⇌ H2O + Fumarylacetoacetate  (cytosol)
   Genes: KIHMBJ_11930
2. L-tyrosine carboxy-lyase (tyramine-forming), EC 4.1.1.25, 4.1.1.28
   H+ + L-Tyrosine → Tyramine + CO2  (cytosol)
Subsystem: Tyrosine metabolism

1. alanine racemase, EC 5.1.1.1
   L-Alanine ⇌ D-Alanine  (cytosol)
   Genes: KIHMBJ_03675
2. D-AlanineD-Alanine ligase (ADP-forming), EC 6.3.2.4
   ATP + 2 D-Alanine → ADP + Phosphate + H+ + Ala-Ala  (cytosol)
   Genes: KIHMBJ_00465
Subsystem: D-Alanine metabolism

1. dihydronicotinamide adenine dinucleotide-coenzyme Q reductase, EC 1.6.5.2, 1.6.5.3, 1.6.5.9
   NADH + H+ + Ubiquinone-8 → NAD + Ubiquinol-8  (cytosol)
   Genes: KIHMBJ_01810 or KIHMBJ_03450
2. fumarate reductase complex (i.e. FRD, involved in anaerobic respiration, repressed in aerobic respiration), EC 1.3.5.1, 1.3.99.1
   Succinate + Ubiquinone-8 → Fumarate + Ubiquinol-8  (cytosol)
   Genes: KIHMBJ_06625 and KIHMBJ_06625 and KIHMBJ_06620 and KIHMBJ_06620 and KIHMBJ_06630
Subsystem: aerobic respiration I (cytochrome c)

1. D-Ala-D-Ala dipeptidase, EC 3.4.13.22, 3.4.17.14
   H2O + Ala-Ala ⇌ 2 D-Alanine  (cytosol)
   Genes: KIHMBJ_05470
Subsystem: vancomycin resistance I

1. acetyl-CoA:acetoin O-acetyltransferase, EC 2.3.1.190
   NAD + CoA + ACTN ⇌ NADH + Acetyl-CoA + H+ + Acetaldehyde  (cytosol)
   Genes: KIHMBJ_05080 and KIHMBJ_05080
Subsystem: acetoin degradation

1. UDP-N-acetyl-D-glucosamine:undecaprenyl-phosphate N-acetyl-D-glucosamine phosphotransferase, EC 2.7.8.33
   UDP-N-acetylglucosamine + Undecaprenylphosphate ⇌ UMP + Undecaprenyl diphospho N-acetyl-glucosamine  (cytosol)
   Genes: KIHMBJ_10695 or KIHMBJ_09620
Subsystem: enterobacterial common antigen biosynthesis

1. Hg:NADP+ oxidoreductase, EC 1.16.1.1
   NADP + Hg ⇌ NADPH + H+ + Hg2+  (cytosol)
   Genes: KIHMBJ_09950
Subsystem: phenylmercury acetate degradation

1. 4-Carboxymuconolactone carboxy-lyase, EC 4.1.1.44
   H+ + 4-Carboxymuconolactone → CO2 + 3-oxoadipate-enol-lactone  (cytosol)
   Genes: KIHMBJ_07240
Subsystem: Benzoate degradation

1. pyruvic (cytochrome b1) dehydrogenase, EC 1.2.2.2, 1.2.5.1
   H2O + Pyruvate + Ubiquinone-8 → CO2 + Acetate + Ubiquinol-8  (cytosol)
   Genes: KIHMBJ_06925
Subsystem: pyruvate to cytochrome bo oxidase electron transfer

1. acyl-coenzyme A ligase, EC 6.2.1.3
   ATP + CoA + ocdca → PPi + AMP + H+ + strcoa  (cytosol)
   Genes: KIHMBJ_02595 or KIHMBJ_03140 or KIHMBJ_05735
2. acyl-coenzyme A ligase, EC 6.2.1.3
   ATP + CoA + Myristic acid → PPi + AMP + H+ + Myristoyl-CoA  (cytosol)
   Genes: KIHMBJ_02595 or KIHMBJ_03140 or KIHMBJ_05735
Subsystem: long-chain fatty acid activation

1. Succinate:(acceptor) oxidoreductase, EC 1.3.99.1
   FAD + Succinate + H+ → Fumarate + FADH2  (cytosol)
   Genes: KIHMBJ_06625 and KIHMBJ_06620
Subsystem: Carbon fixation pathways in prokaryotes

1. Glycerol:NAD+ oxidoreductase, EC 1.1.1.-, 1.1.1.1, 1.1.1.21
   NAD + Glycerol ⇌ NADH + H+ + D-Glyceraldehyde  (cytosol)
   Genes: KIHMBJ_03825
2. D-Glyceraldehyde:NAD+ oxidoreductase, EC 1.2.1.3
   H2O + NAD + D-Glyceraldehyde → NADH + 2 H+ + Glycerate  (cytosol)
   Genes: KIHMBJ_02215
Subsystem: Glycerolipid metabolism

1. epsilon-Caprolactone lactonohydrolase, EC 3.1.1.-, 3.1.1.17
   H2O + 2-Oxepanone ⇌ H+ + 6-Hydroxyhexanoate  (cytosol)
   Genes: KIHMBJ_10785
Subsystem: Caprolactam degradation

1. AMID5, EC 3.5.1.4
   H2O + Acrylamide → NH3 + Acrylate  (cytosol)
   Genes: KIHMBJ_03575
Subsystem: Styrene degradation

1. (S)-dihydroorotate:quinone oxidoreductase, EC 1.3.3.1, 1.3.5.2
   S-Dihydroorotate + Ubiquinone-8 → Orotate + Ubiquinol-8  (cytosol)
   Genes: KIHMBJ_00350 or KIHMBJ_11000
Subsystem: superpathway of histidine, purine, and pyrimidine biosynthesis

1. acyl-[acyl-carrier-protein] synthetase  (n-C10:0), EC 6.2.1.20
   ATP + Decanoate + ACP → PPi + AMP + H+ + Decanoyl-ACP  (cytosol)
   Genes: KIHMBJ_07965
Subsystem: 9-decynoate biosynthesis

1. ATP:Sedoheptulose 7-phosphate 1-phosphotransferase, EC 2.7.1.11
   ATP + Sedoheptulose7-phosphate → ADP + H+ + Sedoheptulose 1,7-bisphosphate  (cytosol)
   Genes: KIHMBJ_02295 or KIHMBJ_03900
Subsystem: sedoheptulose bisphosphate bypass

1. glycinamide ribonucleotide transformylase, EC 2.1.2.-
   ATP + Formate + GAR → ADP + Phosphate + H+ + N-Formyl-GAR  (cytosol)
   Genes: KIHMBJ_02195
Subsystem: superpathway of purine nucleotides de novo biosynthesis II

1. D-glucose-6-phosphate:NADP+ 1-oxidoreductase, EC 1.1.1.363, 1.1.1.49
   NADP + D-glucose-6-phosphate → NADPH + H+ + 6-phospho-D-glucono-1-5-lactone  (cytosol)
   Genes: KIHMBJ_02520
Subsystem: pentose phosphate pathway (oxidative branch) I

1. RXN-8075
   Glyceraldehyde3-phosphate → Phosphate + enolaldehyde  (cytosol)
   Genes: KIHMBJ_03390
Subsystem: lactate biosynthesis (archaea)

1. thiazole synthase, EC 2.8.1.10
   1-deoxy-D-xylulose5-phosphate + Iminoglycine + C-terminal Gly-NH-CH(2)-C(O)SH residue → 2 H2O + H+ + (2R,5Z)-4-methyl-5-[2-(phosphonatooxy)ethylidene]-2,5-dihydro-1,3-thiazole-2-carboxylate + C-terminal Gly-Gly residue  (cytosol)
   Genes: KIHMBJ_09270
Subsystem: thiazole biosynthesis II (aerobic bacteria)

1. pyruvate:NAD+ 2-oxidoreductase (CoA-acetylating), EC 1.2.1.-, 1.2.1.M10, 1.2.4.1
   NAD + CoA + Pyruvate ⇌ NADH + CO2 + Acetyl-CoA  (cytosol)
   Genes: KIHMBJ_05075
Subsystem: pyruvate fermentation to acetate and lactate I

1. S-methyl-5'-thioadenosine amidohydrolase, EC 3.5.4.31
   H2O + H+ + 5-Methylthioadenosine ⇌ NH3 + 5'-Deoxy-5'-methylthioinosine  (cytosol)
   Genes: KIHMBJ_10470 or KIHMBJ_10470
Subsystem: S-methyl-5'-thioadenosine degradation III

1. (R)-2,3-Dihydroxy-3-methylbutanoate:NADP+ oxidoreductase (isomerizing), EC 1.1.1.86
   NADP + (2R)-2,3-dihydroxy-3-methylbutanoate ⇌ NADPH + H+ + (2S)-2-hydroxy-2-methyl-3-oxobutanoate  (cytosol)
   Genes: KIHMBJ_04890 or KIHMBJ_04890
Subsystem: superpathway of branched chain amino acid biosynthesis

1. [c0], EC 1.8.98.4
   CoM-S-S-CoB + 2 Reduced-Factor-F420 + 2 Oxidizedferredoxin → 4 H+ + CoM + HTP + 2 Oxidized-Factor-F420 + 2 Reducedferredoxin  (cytosol)
   Genes: KIHMBJ_06380 and KIHMBJ_06375 and KIHMBJ_06370
Subsystem: coenzyme B/coenzyme M regeneration III (coenzyme F420-dependent)

1. RXN0-5306, EC 5.1.3.-, 5.1.3.32
   alpha-L-Rhamnose ⇌ beta-L-Rhamnose  (cytosol)
   Genes: KIHMBJ_05115
2. RXN0-5298, EC 5.1.3.-, 5.1.3.29
   6-deoxy-alpha-L-galactopyranose ⇌ 6-deoxy-beta-L-galactopyranose  (cytosol)
   Genes: KIHMBJ_06440
Subsystem: superpathway of fucose and rhamnose degradation

1. thiamin phosphate synthase, EC 2.5.1.3
   2 H+ + 4-Amino-2-methyl-5-diphosphomethylpyrimidine + (2R,5Z)-4-methyl-5-[2-(phosphonatooxy)ethylidene]-2,5-dihydro-1,3-thiazole-2-carboxylate → CO2 + PPi + Thiamine phosphate  (cytosol)
   Genes: KIHMBJ_09275
Subsystem: thiamine diphosphate biosynthesis I (E. coli)

1. adenylyltransferase and sulfurtransferase MOCS3, EC 2.7.7.80
   PPi + Carboxyadenylated-MPT-synthases → ATP + MPT-Synthases [c0]  (cytosol)
   Genes: KIHMBJ_05730
Subsystem: molybdenum cofactor biosynthesis

1. [c0], EC 2.5.1.129
   FMNH2 + DMAP ⇌ Phosphate + 3,3,4,5-tetramethyl-7-[(2S,3S,4R)-2,3,4-trihydroxy-5-(phosphonatooxy)pentyl]-2,3-dihydro-1H,7H-naphtho[1,8-fg]pteridine-9,11(8H,10H)-dione  (cytosol)
   Genes: KIHMBJ_07560
Subsystem: prenylated FMNH2 biosynthesis

1. L-lysine:8-amino-7-oxononanoate aminotransferase, EC 2.6.1.105
   L-Lysine + 8-Amino-7-oxononanoate ⇌ 7-8-Diaminononanoate + Allysine  (cytosol)
   Genes: KIHMBJ_09140
Subsystem: biotin biosynthesis II

1. [c0], EC 4.1.99.19
   NADPH + S-Adenosyl-L-methionine + L-Tyrosine → NADP + L-Methionine + p-Cresol + 5'-Deoxyadenosine + Iminoglycine  (cytosol)
   Genes: KIHMBJ_09265
Subsystem: thiazole biosynthesis I (facultative anaerobic bacteria)

1. RXN-8960, EC 4.2.1.148
   H2O + Mesaconyl-CoA ⇌ (2R,3S)-beta-methylmalyl-CoA  (cytosol)
   Genes: KIHMBJ_08665 or KIHMBJ_11510
Subsystem: ethylmalonyl-CoA pathway

1. [c0], EC 1.17.7.3
   H2O + 1-Hydroxy-2-methyl-2-butenyl 4-diphosphate + Oxidized-flavodoxins ⇌ 2 H+ + 2-C-methyl-D-erythritol2-4-cyclodiphosphate + Reduced-flavodoxins  (cytosol)
   Genes: KIHMBJ_09230
Subsystem: methylerythritol phosphate pathway I

1. RXN-10622
   1,4-Dihydroxy-6-naphthoate + UNKNOWN → Cyclic de-hypoxanthine futalosine  (cytosol)
   Genes: KIHMBJ_02900
Subsystem: superpathway of menaquinol-8 biosynthesis II

1. octanoyl:GcvH transferase, EC 2.3.1.181
   Octanoyl-ACP + Gcv-H ⇌ H+ + ACP + N(6)-octanoyl-L-lysine residue  (cytosol)
   Genes: KIHMBJ_07070
Subsystem: lipoate biosynthesis and incorporation III (Bacillus)

1. RXN-3443, EC 1.2.1.3
   H2O + NAD + Glyceraldehyde3-phosphate → NADH + 2 H+ + 3-Phosphoglycerate  (cytosol)
   Genes: KIHMBJ_02215
Subsystem: Entner-Doudoroff pathway III (semi-phosphorylative)

1. sulfite:O-phospho-L-serine sulfotransferase (phosphate-hydrolysing, L-cysteate-forming), EC 2.5.1.76
   Sulfite + phosphoserine → Phosphate + L-Cysteate  (cytosol)
   Genes: KIHMBJ_03995
Subsystem: coenzyme M biosynthesis II

1. NADPH-thioredoxin reductase, EC 1.8.1.9
   NADP + Red-Thioredoxin ⇌ NADPH + H+ + Ox-Thioredoxin  (cytosol)
   Genes: KIHMBJ_06520
Subsystem: thioredoxin pathway

1. maltodextrin phosphorylase, EC 2.4.1.1
   Phosphate + Maltotetraose ⇌ Glucose-1-phosphate + Amylotriose  (cytosol)
   Genes: KIHMBJ_09710
Subsystem: glycogen degradation I

1. cysteine:[ThiI sulfur-carrier protein]-L-cysteine sulfurtransferase desulfurase
   L-Cysteine + Sulfur-Carrier-Proteins-ThiI → L-Alanine + C15812  (cytosol)
   Genes: KIHMBJ_11150 and KIHMBJ_11150
Subsystem: thiazole component of thiamine diphosphate biosynthesis I

1. [c0], EC 4.3.2.-
   4-(beta-D-ribofuranosyl)-N-succinylaminobenzene 5'-phosphate ⇌ Fumarate + (1S)-1-(4-aminophenyl)-1,4-anhydro-5-O-phosphonato-D-ribitol  (cytosol)
   Genes: KIHMBJ_10230
Subsystem: tetrahydromethanopterin biosynthesis

1. [c0], EC 2.1.2.11
   H2O + 3-Methyl-2-oxobutanoate + 5,10-Methylenetetrahydromethanopterin ⇌ 2-Dehydropantoate + H4MPT  (cytosol)
   Genes: KIHMBJ_03190
Subsystem: phosphopantothenate biosynthesis III (archaebacteria)

1. 6-Amino-2-oxohexanoate cyclation
   2-Oxo-6-aminocaproate → H2O + H+ + delta1-Piperideine-2-carboxylate  (cytosol)
Subsystem: Lysine degradation

1. L-2-amino-3-oxobutanoate decarboxylation (spontaneous)
   H+ + L-2-Amino-acetoacetate → CO2 + Aminoacetone  (cytosol)
Subsystem: aminopropanol phosphate biosynthesis II

1. RXN-8243
   H2O2 + 2-Oxo-6-aminocaproate → H2O + CO2 + 5-Aminopentanoate  (cytosol)
Subsystem: L-lysine degradation VII

1. sulfomethyl thiazolidine synthase
   Sulfoacetaldehyde + L-Cysteine → 2-(sulfomethyl)thiazolidine-4-carboxylic acid + H2O  (cytosol)
2. coenzyme M synthase
   sulfoethylcysteine + H2O → NH3 + Pyruvate + CoM  (cytosol)
Subsystem: coenzyme M biosynthesis I

1. rxn44994_c0, EC 2.7.8.39
   Inositol 3-phosphate + 5'-O-[({[(2S)-2,3-bis{[(3R,7R,11R)-3,7,11,15-tetramethylhexadecyl]oxy}propoxy]phosphinato}oxy)phosphinato]cytidine → CMP + H+ + (2S)-2,3-bis{[(3R,7R,11R)-3,7,11,15-tetramethylhexadecyl]oxy}propyl (1S,2R,3S,4S,5R,6R)-2,3,4,6-tetrahydroxy-5-(phosphonatooxy)cyclohexyl phosphate  (cytosol)
2. rxn47256_c0
   H2O + (2S)-2,3-bis{[(3R,7R,11R)-3,7,11,15-tetramethylhexadecyl]oxy}propyl (1S,2R,3S,4S,5R,6R)-2,3,4,6-tetrahydroxy-5-(phosphonatooxy)cyclohexyl phosphate → Phosphate + 2,3-O-diphytanyl-sn-glycero-1-phospho-myo-inositol  (cytosol)
Subsystem: archaetidylinositol biosynthesis